Glutamate metabolism in Leuconostoc mesenteroides
Subsystem of Leuconostoc_mesenteroides_subsp_cremoris_ATCC_19254 (opencobra/cobratoolbox), a genome-scale metabolic model of Leuconostoc mesenteroides. It holds 4 reactions and 2 genes.

1. glutamate racemase, EC 5.1.1.3
   D-Glutamate <-> L-glutamate(1-)  (cytosol)
   Genes: 586220.3.peg.593

2. L-alanine transaminase, EC 2.6.1.2
   2-Oxoglutarate + L-alanine <-> L-glutamate(1-) + pyruvate  (cytosol)

3. glutamine synthetase, EC 6.3.1.2
   ATP + L-glutamate(1-) + Ammonium -> H+ + phosphate + ADP + L-glutamine  (cytosol)
   Genes: 586220.3.peg.979

4. glutamate dehydrogenase (NADP), EC 1.4.1.13, 1.4.1.3, 1.4.1.4
   NADP+ + H2O + L-glutamate(1-) <-> H+ + NADPH + 2-Oxoglutarate + Ammonium  (cytosol)

Genes: 586220.3.peg.979, 586220.3.peg.593